A KEGG organism pathway
Organism: Listeria monocytogenes SLCC2755 (serotype 1/2b) (Prokaryotes > Bacteria > Bacilli > Listeria)
Genes are placed on KEGG's reference pathway by orthology. The organism may not use every step.

## Genes
* rpsA (LMOSLCC2755_1998): ribosomal protein S1 [K02945]
* rpsB (LMOSLCC2755_1667): ribosomal protein S2 [K02967]
* rpsC (LMOSLCC2755_2640): ribosomal protein S3 [K02982]
* rpsD (LMOSLCC2755_1605): ribosomal protein S4 [K02986]
* rpsE (LMOSLCC2755_2628): ribosomal protein S5 [K02988]
* rpsF (LMOSLCC2755_0049): ribosomal protein S6 [K02990]
* rpsG (LMOSLCC2755_2674): ribosomal protein S7 [K02992]
* LMOSLCC2755_2631: similar to ribosomal protein S8 RpsH, C-terminal part [K02994]
* rpsI (LMOSLCC2755_2609): ribosomal protein S9 [K02996]
* rpsJ (LMOSLCC2755_2647): ribosomal protein S10 [K02946]
* rpsK (LMOSLCC2755_2620): ribosomal protein S11 [K02948]
* rpsL (LMOSLCC2755_2675): ribosomal protein S12 [K02950]
* rpsM (LMOSLCC2755_2621): ribosomal protein S13 [K02952]
* rpsN-1 (LMOSLCC2755_1942): ribosomal protein S14 [K02954]
* rpsN-2 (LMOSLCC2755_2633): ribosomal protein S14 [K02954]
* rpsO (LMOSLCC2755_1332): ribosomal protein S15 [K02956]
* rpsP (LMOSLCC2755_1856): ribosomal protein S16 [K02959]
* rpsQ (LMOSLCC2755_2637): ribosomal protein S17 [K02961]
* rpsR (LMOSLCC2755_0051): ribosomal protein S18 [K02963]
* rpsS (LMOSLCC2755_2642): ribosomal protein S19 [K02965]
* rpsT (LMOSLCC2755_1485): ribosomal protein S20 [K02968]
* rpsU (LMOSLCC2755_1474): ribosomal protein S21 [K02970]
* rplA (LMOSLCC2755_0246): ribosomal protein L1 [K02863]
* rplB (LMOSLCC2755_2643): ribosomal protein L2 [K02886]
* rplC (LMOSLCC2755_2646): ribosomal protein L3 [K02906]
* rplD (LMOSLCC2755_2645): ribosomal protein L4 [K02926]
* rplE (LMOSLCC2755_2634): ribosomal protein L5 [K02931]
* rplF (LMOSLCC2755_2630): ribosomal protein L6 [K02933]
* rplL (LMOSLCC2755_0248): ribosomal protein L7/L12 [K02935]
* rplI (LMOSLCC2755_0058): ribosomal protein L9 [K02939]
* rplJ (LMOSLCC2755_0247): ribosomal protein L10 [K02864]
* rplK (LMOSLCC2755_0245): ribosomal protein L11 [K02867]
* rplM (LMOSLCC2755_2610): ribosomal protein L13 [K02871]
* rplN (LMOSLCC2755_2636): ribosomal protein L14 [K02874]
* rplO (LMOSLCC2755_2626): ribosomal protein L15 [K02876]
* rplP (LMOSLCC2755_2639): ribosomal protein L16 [K02878]
* rplQ (LMOSLCC2755_2618): ribosomal protein L17 [K02879]
* rplR (LMOSLCC2755_2629): ribosomal protein L18 [K02881]
* rplS (LMOSLCC2755_1846): ribosomal protein L19 [K02884]
* rplT (LMOSLCC2755_1841): ribosomal protein L20 [K02887]
* rplU (LMOSLCC2755_1549): ribosomal protein L21 [K02888]
* rplV (LMOSLCC2755_2641): ribosomal protein L22 [K02890]
* rplW (LMOSLCC2755_2644): ribosomal protein L23 [K02892]
* rplX (LMOSLCC2755_2635): ribosomal protein L24 [K02895]
* ctc (LMOSLCC2755_0209): ribosomal 5S rRNA E-loop binding protein Ctc/L25/TL5 [K02897]
* rpmA (LMOSLCC2755_1547): ribosomal protein L27 [K02899]
* rpmB (LMOSLCC2755_1877): ribosomal protein L28 [K02902]
* rpmC (LMOSLCC2755_2638): ribosomal protein L29 [K02904]
* rpmD (LMOSLCC2755_2627): ribosomal protein L30 [K02907]
* rpmE (LMOSLCC2755_2554): ribosomal protein L31 [K02909]
* rpmF-1 (LMOSLCC2755_0485): ribosomal protein L32 [K02911]
* rpmF-2 (LMOSLCC2755_2109): ribosomal protein L32p [K02911]
* rpmG (LMOSLCC2755_1337): ribosomal protein L33 [K02913]
* rpmH (LMOSLCC2755_2876): ribosomal protein L34 [K02914]
* rpmI (LMOSLCC2755_1842): ribosomal protein L35 [K02916]
* rpmJ (LMOSLCC2755_2622): ribosomal protein L36 [K02919]
* LMOSLCC2755rRNA18: 16S ribosomal RNA [K01977]
* LMOSLCC2755rRNA04: 16S ribosomal RNA [K01977]
* LMOSLCC2755rRNA09: 16S ribosomal RNA [K01977]
* LMOSLCC2755rRNA15: 16S ribosomal RNA [K01977]
* LMOSLCC2755rRNA01: 16S ribosomal RNA [K01977]
* LMOSLCC2755rRNA12: 16S ribosomal RNA [K01977]
* LMOSLCC2755rRNA02: 23S ribosomal RNA [K01980]
* LMOSLCC2755rRNA11: 23S ribosomal RNA [K01980]
* LMOSLCC2755rRNA05: 23S ribosomal RNA [K01980]
* LMOSLCC2755rRNA17: 23S ribosomal RNA [K01980]
* LMOSLCC2755rRNA08: 23S ribosomal RNA [K01980]
* LMOSLCC2755rRNA14: 23S ribosomal RNA [K01980]
* LMOSLCC2755rRNA03: 5S ribosomal RNA [K01985]
* LMOSLCC2755rRNA07: 5S ribosomal RNA [K01985]
* LMOSLCC2755rRNA16: 5S ribosomal RNA [K01985]
* LMOSLCC2755rRNA13: 5S ribosomal RNA [K01985]
* LMOSLCC2755rRNA06: 5S ribosomal RNA [K01985]
* LMOSLCC2755rRNA10: 5S ribosomal RNA [K01985]

This pathway is Ribosome - Listeria monocytogenes SLCC2755 (serotype 1/2b).
KEGG pathway lmw03010
Class: Genetic Information Processing > Translation
